6-hydroxymethyl-dihydropterin diphosphate biosynthesis II (Methanocaldococcus) in Dialister invisus CAG:218
Subsystem of 1263072.0 (lanl/friendlyNets), a genome-scale metabolic model of Dialister invisus CAG:218. It holds 3 reactions.
The model file names no subsystems; reactions are grouped by the subsystem or pathway that their identifiers have in BiGG, VMH, KEGG or MetaCyc, so a group may be only a fragment of its pathway.

1. GTP cyclohydrolase IV (rxn20834_c0), EC 3.5.4.39
   H2O + GTP => PPi + Formate + 2 H+ + (4R)-4-[(S)-(2-amino-4-oxo-3,4,7,8-tetrahydropteridin-6-yl)(hydroxy)methyl]-1,3,2-dioxaphospholan-2-olate 2-oxide  (cytosol)

2. 7,8-dihydroneopterin 2',3'-cyclic phosphate 2'-phosphodiesterase (rxn22816_c0)
   (4R)-4-[(S)-(2-amino-4-oxo-3,4,7,8-tetrahydropteridin-6-yl)(hydroxy)methyl]-1,3,2-dioxaphospholan-2-olate 2-oxide + H2O => (1S,2R)-1-(2-amino-4-oxo-3,4,7,8-tetrahydropteridin-6-yl)-1,3-dihydroxypropan-2-yl phosphate + H+  (cytosol)

3. RXN-12358 (rxn22817_c0), EC 3.6.1.-
   H2O + (1S,2R)-1-(2-amino-4-oxo-3,4,7,8-tetrahydropteridin-6-yl)-1,3-dihydroxypropan-2-yl phosphate => Phosphate + Dihydroneopterin  (cytosol)